De Novo Triacylglycerol Biosynthesis TG(i-20:0/12:0/i-13:0) (SMP0103709, PW104749)

Organism: Mus musculus
Category: Metabolic
Propagated by homology from PW040789

Description
A triglyceride (TG, triacylglycerol, TAG, or triacylglyceride) is an ester derived from glycerol and three fatty acids. Triglycerides are the main constituents of body fat in humans and other animals, as well as vegetable fat. They are also present in the blood to enable the bidirectional transference of adipose fat and blood glucose from the liver, and are a major component of human skin oils (Wikipedia). De novo biosynthesis of triglycerides is also known as the phosphatidic acid pathway, and it is mainly associated with the liver and adipose tissue. All membrane-localized enzymes are coloured dark green in the image. First, dihydroxyacetone phosphate (or glycerone phosphate) from glycolysis is used by the cytosolic enzyme glycerol-3-phosphate dehydrogenase [NAD(+)] to synthesize sn-glycerol 3-phosphate. Second, the mitochondrial outer membrane enzyme glycerol-3-phosphate acyltransferase esterifies an acyl-group to the sn-1 position of sn-glycerol 3-phosphate to form 1-acyl-sn-glycerol 3-phosphate (lysophosphatidic acid or LPA). The next three steps are localized to the endoplasmic reticulum membrane. The enzyme 1-acyl-sn-glycerol-3-phosphate acyltransferase converts LPA into phosphatidic acid (1,2-diacyl-sn-glycerol 3-phosphate) by esterifying an acyl-group to the sn-2 position of the glycerol backbone. Next, magnesium-dependent phosphatidate phosphatase catalyzes the conversion of phosphatidic acid into diacylglycerol. Last, the enzyme diacylglycerol O-acyltransferase synthesizes triacylglycerol from diacylglycerol and a fatty acyl-CoA.

Reactions
1. NADH + Dihydroxyacetone phosphate + Hydrogen Ion => NAD + Glycerol 3-phosphate; catalyst: Glycerol-3-phosphate dehydrogenase [NAD(+)], cytoplasmic (Gpd1)
2. Isoeicosanoyl-CoA + Glycerol 3-phosphate => Coenzyme A + LPA(i-20:0/0:0); catalyst: Glycerol-3-phosphate acyltransferase 1, mitochondrial (Gpam)
3. Transport: LPA(i-20:0/0:0) [Mitochondrial Outer Membrane] => LPA(i-20:0/0:0) [Endoplasmic Reticulum Membrane]
4. LPA(i-20:0/0:0) + Lauroyl-CoA => Coenzyme A + PA(i-20:0/12:0); catalyst: 1-acyl-sn-glycerol-3-phosphate acyltransferase beta (Agpat2)
5. Water + PA(i-20:0/12:0) => DG(i-20:0/12:0/0:0) + Phosphate; catalyst: Phosphatidate phosphatase LPIN1 (Lpin1)
6. DG(i-20:0/12:0/0:0) + Isotridecanoyl-CoA => Coenzyme A + TG(i-20:0/12:0/i-13:0); catalyst: Diacylglycerol O-acyltransferase 1 (Dgat1)

Linked pathways
Glycolysis via Dihydroxyacetone phosphate

Proteins
Diacylglycerol O-acyltransferase 1 (Dgat1, Q9Z2A7); Glycerol-3-phosphate acyltransferase 1, mitochondrial (Gpam, Q61586); Phosphatidate phosphatase LPIN1 (Lpin1, Q91ZP3); 1-acyl-sn-glycerol-3-phosphate acyltransferase beta (Agpat2, Q8K3K7); Glycerol-3-phosphate dehydrogenase [NAD(+)], cytoplasmic (Gpd1, P13707)

Metabolites
Coenzyme A; DG(i-20:0/12:0/0:0); Dihydroxyacetone phosphate; Glycerol 3-phosphate; Hydrogen Ion; Isoeicosanoyl-CoA; Isotridecanoyl-CoA; LPA(i-20:0/0:0); Lauroyl-CoA; NAD; NADH; PA(i-20:0/12:0); Phosphate; TG(i-20:0/12:0/i-13:0); Water

References
PMID 8944226